AGORA 1.03 Campylobacter showae CSUNSWCD: Vitamin B12 metabolism
Organism: Campylobacter showae CSUNSWCD
8 reactions and 2 genes.

1. Cobinamide adenyltransferase, EC 2.5.1.17
   ATP + Cobinamide + H+ ⇌ Adenosyl cobinamide + triphosphate(5-)  (cytosol)
   Genes: unknown gene

2. Adenosyl cobinamide kinase, EC 2.7.1.156
   Adenosyl cobinamide + ATP → Adenosyl cobinamide phosphate + ADP + H+  (cytosol)
   Genes: unknown gene

3. Adenosyl cobinamide phosphate guanyltransferase, EC 2.7.7.62
   Adenosyl cobinamide phosphate + GTP + H+ → Adenosine-GDP-cobinamide + Diphosphate  (cytosol)
   Genes: unknown gene

4. Adenosylcobalamin 5-phosphate synthase, EC 2.7.8.26
   Adenosine-GDP-cobinamide + N1-(alpha-D-ribosyl)-5,6-dimethylbenzimidazole → Adenosylcobalamin + GMP + H+  (cytosol)
   Genes: unknown gene

5. precorrin-8X methylmutase, EC 5.4.99.60
   cobalt-precorrin 8 ⇌ Cobyrinate  (cytosol)
   Genes: g.25852.CDS.1335

6. Oxygen Independent coproporphyrinogen-III oxidase, EC 1.3.98.3, 1.3.99.22
   2 S-Adenosyl-L-methionine + Coproporphyrinogen III → 2 CO2 + 2 5-Deoxyadenosine + 2 L-methionine + Protoporphyrinogen IX  (cytosol)
   Genes: g.25852.CDS.771

7. precorrin-8X methylmutase, EC 5.4.99.61
   H+ + Precorrin 8 → Hydrogenobyrinate  (cytosol)
   Genes: g.25852.CDS.1335

8. alpha-ribazole 5-phosphate phosphatase, EC 3.1.3.73
   N1-(5-Phospho-alpha-D-ribosyl)-5,6-dimethylbenzimidazole + H2O → phosphate + N1-(alpha-D-ribosyl)-5,6-dimethylbenzimidazole  (cytosol)
   Genes: unknown gene